Phosphatidylethanolamine Biosynthesis PE(14:1(9Z)/20:5(5Z,8Z,11Z,14Z,17Z)) (SMP0071330, PW072346)

Organism: Mus musculus
Category: Metabolic
Propagated by homology from PW015976

Summary
Phosphatidylethanolamines (PE) are a class of phospholipids that incorporate a phosphoric acid headgroup into a diacylglycerol backbone. They are the second most abundant phospholipid in eukaryotic cell membranes, and contrary to phosphatidylcholine, it is concentrated with phosphatidylserine in the cell membrane's inner leaflet. In the visualization, all enzymes that are dark green in colour are membrane-localized. The first pathway synthesizes phosphatidylethanolamine from ethanolamine via the Kennedy pathway. First, the cytosol-localized enzyme choline/ethanolamine kinase catalyzes the conversion of choline into phosphocholine. Second, choline-phosphate cytidylyltransferase, localized to the endoplasmic reticulum membrane, catalyzes the conversion of phosphocholine to CDP-choline. Last, choline/ethanolaminephosphotransferase catalyzes phosphatidylcholine biosynthesis from CDP-choline. It requires either magnesium or manganese ions as cofactors. Phosphatidylethanolamine is also synthesized from phosphatidylserine at the mitochondrial inner membrane by phosphatidylserine decarboxylase. Phosphatidylserine, itself, is synthesized using a base-exchange reaction with phosphatidylcholine. This reaction is catalyzed by phosphatidylserine synthase which is located in the endoplasmic reticulum membrane.

Reactions and transport
1. L-Serine + PC(14:1(9Z)/20:5(5Z,8Z,11Z,14Z,17Z)) => Choline + PS(14:1(9Z)/20:5(5Z,8Z,11Z,14Z,17Z)); enzyme: Phosphatidylserine synthase 1 (Ptdss1); EC 2.7.8.-
2. Transport: PS(14:1(9Z)/20:5(5Z,8Z,11Z,14Z,17Z)) [Endoplasmic Reticulum Membrane] => PS(14:1(9Z)/20:5(5Z,8Z,11Z,14Z,17Z)) [Mitochondrial Inner Membrane]
3. PS(14:1(9Z)/20:5(5Z,8Z,11Z,14Z,17Z)) => Carbon dioxide + PE(14:1(9Z)/20:5(5Z,8Z,11Z,14Z,17Z)); enzyme: Phosphatidylserine decarboxylase proenzyme, mitochondrial (Pisd)
4. Transport: PE(14:1(9Z)/20:5(5Z,8Z,11Z,14Z,17Z)) [Endoplasmic Reticulum Membrane] => PE(14:1(9Z)/20:5(5Z,8Z,11Z,14Z,17Z)) [Mitochondrial Inner Membrane]
5. Ethanolamine + Adenosine triphosphate => Adenosine diphosphate + Hydrogen Ion + O-Phosphoethanolamine; enzyme: Choline kinase alpha (Chka); EC 2.7.1.82
6. Cytidine triphosphate + O-Phosphoethanolamine => CDP-Ethanolamine + Pyrophosphate; enzyme: Ethanolamine-phosphate cytidylyltransferase (Pcyt2); EC 2.7.7.14
7. CDP-Ethanolamine + DG(14:1(9Z)/20:5(5Z,8Z,11Z,14Z,17Z)/0:0) => Cytidine monophosphate + PE(14:1(9Z)/20:5(5Z,8Z,11Z,14Z,17Z)); enzyme: Choline/ethanolaminephosphotransferase 1 (Cept1)

Linked pathways
Phosphatidylcholine Biosynthesis via PC(14:1(9Z)/20:5(5Z,8Z,11Z,14Z,17Z))

Proteins
Phosphatidylserine synthase 1 (Ptdss1, Q99LH2); Ethanolamine-phosphate cytidylyltransferase (Pcyt2, Q922E4); Choline kinase alpha (Chka, O54804); Choline/ethanolaminephosphotransferase 1 (Cept1, Q8BGS7); Phosphatidylserine decarboxylase proenzyme, mitochondrial (Pisd, Q8BSF4)

Metabolites
Adenosine diphosphate; Adenosine triphosphate; CDP-Ethanolamine; Carbon dioxide; Choline; Cytidine monophosphate; Cytidine triphosphate; DG(14:1(9Z)/20:5(5Z,8Z,11Z,14Z,17Z)/0:0); Ethanolamine; Hydrogen Ion; L-Serine; O-Phosphoethanolamine; PC(14:1(9Z)/20:5(5Z,8Z,11Z,14Z,17Z)); PE(14:1(9Z)/20:5(5Z,8Z,11Z,14Z,17Z)); PS(14:1(9Z)/20:5(5Z,8Z,11Z,14Z,17Z)); Pyrophosphate